# Microbial metabolism in diverse environments - Paenibacillus protaetiae
KEGG pathway pprt01120
Organism: Paenibacillus protaetiae (Prokaryotes > Bacteria > Bacilli > Paenibacillus)
Derived from the reference map by orthology, which does not show that the pathway is active here.
Class: Pathway map

Pentose phosphate pathway (Pentose phosphate cycle) (module M00004, complete in this genome)
1) beta-D-Glucose 6-phosphate <=> D-Glucono-1,5-lactone 6-phosphate. beta-D-Glucose 6-phosphate + NADP+ <=> D-Glucono-1,5-lactone 6-phosphate + NADPH + H+ (R02736, EC 1.1.1.363, 1.1.1.49). Catalysed by glucose-6-phosphate 1-dehydrogenase: ET464_08725, ET464_10715. Alternatively: beta-D-Glucose 6-phosphate + NAD+ <=> D-Glucono-1,5-lactone 6-phosphate + NADH + H+ (R10907, EC 1.1.1.363). Catalysed by glucose-6-phosphate 1-dehydrogenase: ET464_08725, ET464_10715.
2) D-Glucono-1,5-lactone 6-phosphate <=> 6-Phospho-D-gluconate. D-Glucono-1,5-lactone 6-phosphate + H2O <=> 6-Phospho-D-gluconate (R02035, EC 3.1.1.31). Catalysed by 6-phosphogluconolactonase: ET464_13130, ET464_18550.
3) 6-Phospho-D-gluconate <=> D-Ribulose 5-phosphate. 6-Phospho-D-gluconate + NADP+ <=> D-Ribulose 5-phosphate + CO2 + NADPH + H+ (R01528, EC 1.1.1.44). Catalysed by 6-phosphogluconate dehydrogenase: gndA (ET464_02855), gnd (ET464_08715). Alternatively: 6-Phospho-D-gluconate + NAD+ <=> D-Ribulose 5-phosphate + CO2 + NADH + H+ (R10221, EC 1.1.1.343). Catalysed by 6-phosphogluconate dehydrogenase: gndA, gnd.
4) D-Ribulose 5-phosphate <=> D-Xylulose 5-phosphate (R01529, EC 5.1.3.1). Catalysed by ribulose-phosphate 3-epimerase: ET464_03190.
5) From the product of step 3: D-Ribulose 5-phosphate <=> D-Ribose 5-phosphate. D-Ribose 5-phosphate <=> D-Ribulose 5-phosphate (R01056, EC 5.3.1.6). Catalysed by ribose 5-phosphate isomerase A: rpiA (ET464_05875).
6) D-Ribose 5-phosphate + D-Xylulose 5-phosphate <=> Sedoheptulose 7-phosphate + D-Glyceraldehyde 3-phosphate. Sedoheptulose 7-phosphate + D-Glyceraldehyde 3-phosphate <=> D-Ribose 5-phosphate + D-Xylulose 5-phosphate (R01641, EC 2.2.1.1). Catalysed by transketolase: tkt (ET464_08720), tkt (ET464_10290).
7) Sedoheptulose 7-phosphate + D-Glyceraldehyde 3-phosphate <=> D-Erythrose 4-phosphate + D-Fructose 6-phosphate (R08575, EC 2.2.1.2). Catalysed by transaldolase: fsa (ET464_08710).
8) D-Erythrose 4-phosphate + D-Xylulose 5-phosphate <=> D-Fructose 6-phosphate + D-Glyceraldehyde 3-phosphate. D-Fructose 6-phosphate + D-Glyceraldehyde 3-phosphate <=> D-Erythrose 4-phosphate + D-Xylulose 5-phosphate (R01067, EC 2.2.1.1). Catalysed by transketolase: tkt.
9) D-Fructose 6-phosphate <=> alpha-D-Glucose 6-phosphate. alpha-D-Glucose 6-phosphate <=> D-Fructose 6-phosphate (R13199, EC 5.3.1.9). Catalysed by glucose-6-phosphate isomerase: ET464_10260.
10) alpha-D-Glucose 6-phosphate <=> beta-D-Glucose 6-phosphate (R02739, EC 5.3.1.9). Catalysed by glucose-6-phosphate isomerase: ET464_10260.

Galacturonate degradation, bacteria, galacturonate => pyruvate + glyceraldehyde-3P (module M00631, complete in this genome)
1) D-Galacturonate <=> D-Tagaturonate (R01983, EC 5.3.1.12). Catalysed by glucuronate isomerase: uxaC (ET464_02305), uxaC (ET464_09930).
2) D-Tagaturonate <=> D-Altronate. D-Altronate + NAD+ <=> D-Tagaturonate + NADH + H+ (R02555, EC 1.1.1.58). Catalysed by tagaturonate reductase: ET464_11505.
3) D-Altronate <=> 2-Dehydro-3-deoxy-D-gluconate. D-Altronate <=> 2-Dehydro-3-deoxy-D-gluconate + H2O (R01540, EC 4.2.1.7). Catalysed by altronate hydrolase: ET464_11500.
4) 2-Dehydro-3-deoxy-D-gluconate <=> 2-Dehydro-3-deoxy-6-phospho-D-gluconate. ATP + 2-Dehydro-3-deoxy-D-gluconate <=> ADP + 2-Dehydro-3-deoxy-6-phospho-D-gluconate (R01541, EC 2.7.1.45). Catalysed by 2-dehydro-3-deoxygluconokinase: ET464_00680.
5) 2-Dehydro-3-deoxy-6-phospho-D-gluconate <=> Pyruvate + D-Glyceraldehyde 3-phosphate. 2-Dehydro-3-deoxy-6-phospho-D-gluconate <=> D-Glyceraldehyde 3-phosphate + Pyruvate (R05605, EC 4.1.2.14). Catalysed by 2-dehydro-3-deoxyphosphogluconate aldolase / (4S)-4-hydroxy-2-oxoglutarate aldolase: eda (ET464_12605), ET464_18715.

Formaldehyde assimilation, ribulose monophosphate pathway (module M00345, complete in this genome)
1) D-Ribulose 5-phosphate + Formaldehyde <=> D-arabino-Hex-3-ulose 6-phosphate (R05338, EC 4.1.2.43). Catalysed by 3-hexulose-6-phosphate synthase: hxlA (ET464_10965).
2) D-arabino-Hex-3-ulose 6-phosphate <=> D-Fructose 6-phosphate (R05339, EC 5.3.1.27). Catalysed by 6-phospho-3-hexuloisomerase: hxlB (ET464_10970).
3) D-Fructose 6-phosphate <=> D-Fructose 1,6-bisphosphate. ATP + D-Fructose 6-phosphate <=> ADP + D-Fructose 1,6-bisphosphate (R00756, EC 2.7.1.11). Catalysed by 6-phosphofructokinase 1: pfkA (ET464_08320).
4) D-Fructose 1,6-bisphosphate <=> D-Glyceraldehyde 3-phosphate. D-Fructose 1,6-bisphosphate <=> Glycerone phosphate + D-Glyceraldehyde 3-phosphate (R01068, EC 4.1.2.13). Catalysed by fructose-bisphosphate aldolase, class I: ET464_09040; fructose-bisphosphate aldolase, class II: fba (ET464_14095).

Phosphate acetyltransferase-acetate kinase pathway, acetyl-CoA => acetate (module M00579, complete in this genome)
1) Acetyl-CoA <=> Acetyl phosphate. Acetyl-CoA + Orthophosphate <=> CoA + Acetyl phosphate (R00230, EC 2.3.1.8). Catalysed by putative phosphotransacetylase: pduL (ET464_03985).
2) Acetyl phosphate <=> Acetate. ATP + Acetate <=> ADP + Acetyl phosphate (R00315, EC 2.7.2.1). Catalysed by acetate kinase: ET464_06660.

CAM (Crassulacean acid metabolism), dark (module M00168, complete in this genome)
1) Phosphoenolpyruvate + CO2 <=> Oxaloacetate. Orthophosphate + Oxaloacetate <=> H2O + Phosphoenolpyruvate + CO2 (R00345, EC 4.1.1.31). Catalysed by phosphoenolpyruvate carboxylase: ET464_17455.
2) Oxaloacetate <=> (S)-Malate. (S)-Malate + NAD+ <=> Oxaloacetate + NADH + H+ (R00342, EC 1.1.1.37). Catalysed by malate dehydrogenase: mdh (ET464_00665).

Reductive pentose phosphate cycle (Calvin cycle) (module M00165, partly present)
1) CO2 + D-Ribulose 1,5-bisphosphate <=> 3-Phospho-D-glycerate. Reaction R00024. No gene is listed for this step.
2) 3-Phospho-D-glycerate <=> 3-Phospho-D-glyceroyl phosphate. ATP + 3-Phospho-D-glycerate <=> ADP + 3-Phospho-D-glyceroyl phosphate (R01512, EC 2.7.2.3). Catalysed by phosphoglycerate kinase: ET464_13835.
3) 3-Phospho-D-glyceroyl phosphate <=> D-Glyceraldehyde 3-phosphate. D-Glyceraldehyde 3-phosphate + Orthophosphate + NAD+ <=> 3-Phospho-D-glyceroyl phosphate + NADH + H+ (R01061, EC 1.2.1.12). Catalysed by glyceraldehyde 3-phosphate dehydrogenase (phosphorylating): gap (ET464_04580), gap (ET464_13840).
4) D-Glyceraldehyde 3-phosphate <=> Glycerone phosphate (R01015, EC 5.3.1.1). Catalysed by triosephosphate isomerase (TIM): ET464_13830.
5) D-Glyceraldehyde 3-phosphate + Glycerone phosphate <=> D-Fructose 1,6-bisphosphate. Reaction R01068 (ET464_09040, fba), as in step 4 of module M00345.
6) D-Fructose 1,6-bisphosphate <=> D-Fructose 6-phosphate. D-Fructose 1,6-bisphosphate + H2O <=> D-Fructose 6-phosphate + Orthophosphate (R00762, EC 3.1.3.11). Catalysed by fructose-1,6-bisphosphatase II: glpX (ET464_10505).
7) D-Fructose 6-phosphate + D-Glyceraldehyde 3-phosphate <=> D-Erythrose 4-phosphate + D-Xylulose 5-phosphate. Reaction R01067 (tkt), as in step 8 of module M00004.
8) D-Erythrose 4-phosphate + Glycerone phosphate <=> Sedoheptulose 1,7-bisphosphate. Sedoheptulose 1,7-bisphosphate <=> Glycerone phosphate + D-Erythrose 4-phosphate (R01829, EC 4.1.2.13). Catalysed by fructose-bisphosphate aldolase, class I: ET464_09040; fructose-bisphosphate aldolase, class II: fba.
9) From the product of step 7: D-Erythrose 4-phosphate + D-Fructose 6-phosphate <=> Sedoheptulose 7-phosphate + D-Glyceraldehyde 3-phosphate. Reaction R08575 (fsa), as in step 7 of module M00004.
10) From the product of step 8: Sedoheptulose 1,7-bisphosphate <=> Sedoheptulose 7-phosphate. Reaction R01845. No gene is listed for this step.
11) Sedoheptulose 7-phosphate + D-Glyceraldehyde 3-phosphate <=> D-Ribose 5-phosphate + D-Xylulose 5-phosphate. Reaction R01641 (tkt), as in step 6 of module M00004.
12) D-Ribose 5-phosphate <=> D-Ribulose 5-phosphate. Reaction R01056 (rpiA), as in step 5 of module M00004.
13) From the product of step 11: D-Xylulose 5-phosphate <=> D-Ribulose 5-phosphate. Reaction R01529 (ET464_03190), as in step 4 of module M00004.
14) D-Ribulose 5-phosphate <=> D-Ribulose 1,5-bisphosphate. Reaction R01523. No gene is listed for this step.

Reductive citrate cycle (Arnon-Buchanan cycle) (module M00173, partly present)
1) Acetyl-CoA <=> Pyruvate. 2 Reduced ferredoxin + Acetyl-CoA + CO2 + 2 H+ <=> 2 Oxidized ferredoxin + Pyruvate + CoA (R01196, EC 1.2.7.11). Catalysed by 2-oxoglutarate/2-oxoacid ferredoxin oxidoreductase subunit alpha: ET464_03975; 2-oxoglutarate/2-oxoacid ferredoxin oxidoreductase subunit beta: ET464_03980.
2) Pyruvate <=> Phosphoenolpyruvate. Reaction R00199 or R00206. No gene is listed for this step.
3) Phosphoenolpyruvate <=> Oxaloacetate. Reaction R00345 (ET464_17455), as in step 1 of module M00168.
4) Oxaloacetate <=> (S)-Malate. Reaction R00342 (mdh), as in step 2 of module M00168.
5) (S)-Malate <=> Fumarate. (S)-Malate <=> Fumarate + H2O (R01082, EC 4.2.1.2). Catalysed by fumarate hydratase, class II: fumC (ET464_12595).
6) Fumarate <=> Succinate. Quinone + Succinate <=> Hydroquinone + Fumarate (R02164, EC 1.3.5.1). Catalysed by succinate dehydrogenase flavoprotein subunit: sdhA (ET464_19575); succinate dehydrogenase iron-sulfur subunit: sdhB (ET464_19580); succinate dehydrogenase cytochrome b subunit: ET464_19570.
7) Succinate <=> Succinyl-CoA. ATP + Succinate + CoA <=> ADP + Orthophosphate + Succinyl-CoA (R00405, EC 6.2.1.5). Catalysed by succinyl-CoA synthetase alpha subunit: sucD (ET464_03515); succinyl-CoA synthetase beta subunit: ET464_03510.
8) Succinyl-CoA <=> 2-Oxoglutarate. 2 Reduced ferredoxin + Succinyl-CoA + CO2 + 2 H+ <=> 2 Oxidized ferredoxin + 2-Oxoglutarate + CoA (R01197, EC 1.2.7.11, 1.2.7.3). Catalysed by 2-oxoglutarate/2-oxoacid ferredoxin oxidoreductase subunit alpha: ET464_03975; 2-oxoglutarate/2-oxoacid ferredoxin oxidoreductase subunit beta: ET464_03980.
9) 2-Oxoglutarate <=> Isocitrate. Isocitrate + NADP+ <=> 2-Oxoglutarate + CO2 + NADPH + H+ (R00267, EC 1.1.1.42). Catalysed by isocitrate dehydrogenase: ET464_00660.
10) Isocitrate <=> cis-Aconitate. Isocitrate <=> cis-Aconitate + H2O (R01900, EC 4.2.1.3). Catalysed by aconitate hydratase A / 2-methylisocitrate dehydratase: acnA (ET464_17825).
11) cis-Aconitate <=> Citrate. Citrate <=> cis-Aconitate + H2O (R01325, EC 4.2.1.3). Catalysed by aconitate hydratase A / 2-methylisocitrate dehydratase: acnA.
12) Citrate <=> (3S)-Citryl-CoA. Reaction R01322. No gene is listed for this step.
13) (3S)-Citryl-CoA <=> Oxaloacetate + Acetyl-CoA. Reaction R00354. No gene is listed for this step.

Methylcitrate cycle (module M00982, partly present)
1) Oxaloacetate + Propanoyl-CoA <=> 2-Methylcitrate. 2-Methylcitrate + CoA <=> Propanoyl-CoA + Oxaloacetate + H2O (R00931, EC 2.3.3.5). Catalysed by 2-methylcitrate synthase: citZ (ET464_00655).
2) 2-Methylcitrate <=> 2-Methyl-trans-aconitate. Reaction R11263. No gene is listed for this step.
3) 2-Methyl-trans-aconitate <=> (Z)-But-2-ene-1,2,3-tricarboxylate. Reaction R11264. No gene is listed for this step.
4) (Z)-But-2-ene-1,2,3-tricarboxylate <=> (2S,3R)-3-Hydroxybutane-1,2,3-tricarboxylate. (2S,3R)-3-Hydroxybutane-1,2,3-tricarboxylate <=> (Z)-But-2-ene-1,2,3-tricarboxylate + H2O (R04425, EC 4.2.1.99). Catalysed by aconitate hydratase A / 2-methylisocitrate dehydratase: acnA.
5) (2S,3R)-3-Hydroxybutane-1,2,3-tricarboxylate <=> Succinate. Reaction R00409. No gene is listed for this step.
6) Succinate <=> Fumarate. Reaction R02164 (sdhA, sdhB, ET464_19570), as in step 6 of module M00173.
7) Fumarate <=> (S)-Malate. Reaction R01082 (fumC), as in step 5 of module M00173.
8) (S)-Malate <=> Oxaloacetate. Reaction R00342 (mdh), as in step 2 of module M00168. Alternatively: (S)-Malate + Quinone <=> Oxaloacetate + Hydroquinone (R00361, EC 1.1.5.4). Catalysed by malate dehydrogenase (quinone): ET464_15490.

Assimilatory sulfate reduction, sulfate => H2S (module M00176, partly present)
1) Sulfate <=> Adenylyl sulfate. ATP + Sulfate <=> Diphosphate + Adenylyl sulfate (R00529, EC 2.7.7.4). Catalysed by sulfate adenylyltransferase: sat (ET464_17295).
2) Adenylyl sulfate <=> 3'-Phosphoadenylyl sulfate. Reaction R00509. No gene is listed for this step.
3) 3'-Phosphoadenylyl sulfate <=> Sulfite. Thioredoxin + 3'-Phosphoadenylyl sulfate <=> Thioredoxin disulfide + Sulfite + Adenosine 3',5'-bisphosphate (R02021, EC 1.8.4.8). Catalysed by phosphoadenosine phosphosulfate reductase: ET464_17290.
4) Sulfite <=> Hydrogen sulfide. Hydrogen sulfide + 3 NADP+ + 3 H2O <=> Sulfite + 3 NADPH + 3 H+ (R00858, EC 1.8.1.2). Catalysed by sulfite reductase (NADPH) flavoprotein alpha-component: ET464_08830; sulfite reductase (NADPH) hemoprotein beta-component: cysI (ET464_08825).

Further reactions
Acetyl-CoA <=> Malonyl-CoA. ATP + Acetyl-CoA + HCO3- <=> ADP + Orthophosphate + Malonyl-CoA (R00742, EC 6.4.1.2). Catalysed by acetyl-CoA carboxylase, biotin carboxylase subunit: accC (ET464_07365); acetyl-CoA carboxylase carboxyl transferase subunit alpha: accA (ET464_00625); acetyl-CoA carboxylase carboxyl transferase subunit beta: ET464_00620; acetyl-CoA carboxylase biotin carboxyl carrier protein: accB (ET464_07370).
Propenoyl-CoA <=> Propanoyl-CoA. Propanoyl-CoA + NADP+ <=> Propenoyl-CoA + NADPH + H+ (R00919, EC 1.3.1.-). Catalysed by acrylyl-CoA reductase (NADPH): ET464_05920.
(S)-3-Hydroxybutanoyl-CoA <=> Acetoacetyl-CoA. (S)-3-Hydroxybutanoyl-CoA + NAD+ <=> Acetoacetyl-CoA + NADH + H+ (R01975, EC 1.1.1.35). Catalysed by 3-hydroxyacyl-CoA dehydrogenase: ET464_04535.
Acetoacetyl-CoA <=> Acetyl-CoA. 2 Acetyl-CoA <=> CoA + Acetoacetyl-CoA (R00238, EC 2.3.1.16, 2.3.1.9). Catalysed by acetyl-CoA C-acetyltransferase: ET464_04960; acetyl-CoA acyltransferase: ET464_12740.
4-Hydroxy-2-oxopentanoate <=> Pyruvate + Acetaldehyde. Acetaldehyde + Pyruvate <=> 4-Hydroxy-2-oxopentanoate (R00750, EC 4.1.3.39). Catalysed by 4-hydroxy 2-oxovalerate aldolase: ET464_09795.
(R)-3-Hydroxybutanoyl-CoA <=> Crotonoyl-CoA. (R)-3-Hydroxybutanoyl-CoA <=> Crotonoyl-CoA + H2O (R03027, EC 4.2.1.55). Catalysed by 3-hydroxybutyryl-CoA dehydratase: ET464_04970.
Oxaloacetate + Acetyl-CoA <=> Citrate. Citrate + CoA <=> Acetyl-CoA + H2O + Oxaloacetate (R00351, EC 2.3.3.5). Catalysed by 2-methylcitrate synthase: citZ.
Isocitrate <=> Oxalosuccinate. Isocitrate + NADP+ <=> Oxalosuccinate + NADPH + H+ (R01899, EC 1.1.1.42). Catalysed by isocitrate dehydrogenase: ET464_00660.
Oxalosuccinate <=> 2-Oxoglutarate. Oxalosuccinate <=> 2-Oxoglutarate + CO2 (R00268, EC 1.1.1.42). Catalysed by isocitrate dehydrogenase: ET464_00660.
2-Oxoglutarate <=> L-Glutamate. L-Glutamate + NADP+ + H2O <=> 2-Oxoglutarate + Ammonia + NADPH + H+ (R00248, EC 1.4.1.13, 1.4.1.4). Catalysed by glutamate dehydrogenase (NADP+): ET464_15590; glutamate synthase (NADPH) large chain: gltB (ET464_18945); glutamate synthase (NADPH) small chain: ET464_06055.
Glycine <=> L-Serine. 5,10-Methylenetetrahydrofolate + Glycine + H2O <=> Tetrahydrofolate + L-Serine (R00945, EC 2.1.2.1). Catalysed by glycine hydroxymethyltransferase: ET464_16230.
Hydroxypyruvate <=> D-Glycerate. D-Glycerate + NAD+ <=> Hydroxypyruvate + NADH + H+ (R01388, EC 1.1.1.81). Catalysed by glyoxylate/hydroxypyruvate/2-ketogluconate reductase: ET464_04510.
D-Glycerate <=> 2-Phospho-D-glycerate. D-Glycerate + ATP <=> 2-Phospho-D-glycerate + ADP (R08572, EC 2.7.1.165). Catalysed by glycerate 2-kinase: ET464_14635.
2-Phospho-D-glycerate <=> Phosphoenolpyruvate. 2-Phospho-D-glycerate <=> Phosphoenolpyruvate + H2O (R00658, EC 4.2.1.11). Catalysed by enolase 1/2/3: ET464_13820.
(3S)-3-Hydroxyadipyl-CoA <=> 3-Oxoadipyl-CoA. (3S)-3-Hydroxyadipyl-CoA + NAD+ <=> 3-Oxoadipyl-CoA + NADH + H+ (R06941, EC 1.1.1.157, 1.1.1.35). Catalysed by 3-hydroxyacyl-CoA dehydrogenase: ET464_04535; 3-hydroxybutyryl-CoA dehydrogenase: ET464_06665.
3-Oxoadipyl-CoA <=> Succinyl-CoA. Succinyl-CoA + Acetyl-CoA <=> CoA + 3-Oxoadipyl-CoA (R00829, EC 2.3.1.16). Catalysed by acetyl-CoA acyltransferase: ET464_12740.
Acetate <=> Acetyl-CoA. ATP + Acetate + CoA <=> AMP + Diphosphate + Acetyl-CoA (R00235, EC 6.2.1.1). Catalysed by acetyl-CoA synthetase: acsA (ET464_02920), ET464_05535.
10-Formyltetrahydrofolate <=> 5,10-Methenyltetrahydrofolate. 5,10-Methenyltetrahydrofolate + H2O <=> 10-Formyltetrahydrofolate + H+ (R01655, EC 3.5.4.9). Catalysed by methylenetetrahydrofolate dehydrogenase (NADP+) / methenyltetrahydrofolate cyclohydrolase: folD (ET464_07340), ET464_11670.
5,10-Methenyltetrahydrofolate <=> 5,10-Methylenetetrahydrofolate. 5,10-Methylenetetrahydrofolate + NADP+ <=> 5,10-Methenyltetrahydrofolate + NADPH (R01220, EC 1.5.1.5). Catalysed by methylenetetrahydrofolate dehydrogenase (NADP+) / methenyltetrahydrofolate cyclohydrolase: folD, ET464_11670.
(2R)-O-Phospho-3-sulfolactate <=> (2R)-3-Sulfolactate. (2R)-O-Phospho-3-sulfolactate + H2O <=> (2R)-3-Sulfolactate + Orthophosphate (R05789, EC 3.1.3.71). Catalysed by 2-phosphosulfolactate phosphatase: ET464_07420.
(2R)-3-Sulfolactate <=> 3-Sulfopyruvate. (2R)-3-Sulfolactate + NAD+ <=> 3-Sulfopyruvate + NADH + H+ (R07136, EC 1.1.1.37). Catalysed by malate dehydrogenase: mdh.
L-Aspartate <=> 4-Phospho-L-aspartate. ATP + L-Aspartate <=> ADP + 4-Phospho-L-aspartate (R00480, EC 2.7.2.4). Catalysed by aspartate kinase: dapG (ET464_03865), ET464_07425.
4-Phospho-L-aspartate <=> L-Aspartate 4-semialdehyde. L-Aspartate 4-semialdehyde + Orthophosphate + NADP+ <=> 4-Phospho-L-aspartate + NADPH + H+ (R02291, EC 1.2.1.11). Catalysed by aspartate-semialdehyde dehydrogenase: asd (ET464_04575).
L-Xylulose 5-phosphate <=> L-Ribulose 5-phosphate. L-Ribulose 5-phosphate <=> L-Xylulose 5-phosphate (R03244, EC 5.1.3.22). Catalysed by L-ribulose-5-phosphate 3-epimerase: ET464_08765, ET464_18325.
L-Ribulose 5-phosphate <=> D-Xylulose 5-phosphate (R05850, EC 5.1.3.4). Catalysed by L-ribulose-5-phosphate 4-epimerase: araD (ET464_12535).
2-Oxo-2,3-dihydrofuran-5-acetate <=> 3-Oxoadipate. 2-Oxo-2,3-dihydrofuran-5-acetate + H2O <=> 3-Oxoadipate (R02991, EC 3.1.1.24). Catalysed by 3-oxoadipate enol-lactonase: ET464_15335.
Acetaldehyde <=> Acetate. Acetaldehyde + NAD+ + H2O <=> Acetate + NADH + H+ (R00710, EC 1.2.1.3). Catalysed by aldehyde dehydrogenase (NAD+): ET464_04485.
Glycolate <=> Glyoxylate. Glycolate + NADP+ <=> Glyoxylate + NADPH + H+ (R00465, EC 1.1.1.79). Catalysed by glyoxylate/hydroxypyruvate/2-ketogluconate reductase: ET464_04510.
Pyruvate <=> Phosphoenolpyruvate. ATP + Pyruvate <=> ADP + Phosphoenolpyruvate (R00200, EC 2.7.1.40). Catalysed by pyruvate kinase: pyk (ET464_00630).
Pyruvate <=> Acetyl-CoA. Pyruvate + CoA + NAD+ <=> Acetyl-CoA + CO2 + NADH + H+ (R00209, EC 1.2.1.104). Catalysed by pyruvate dehydrogenase E1 component subunit alpha: pdhA (ET464_06090); pyruvate dehydrogenase E1 component subunit beta: ET464_06085; dihydrolipoyl dehydrogenase: lpdA (ET464_06075), lpdA (ET464_07280); pyruvate dehydrogenase E2 component (dihydrolipoyllysine-residue acetyltransferase): ET464_06080.
(S)-3-Hydroxybutanoyl-CoA <=> Acetoacetyl-CoA. (S)-3-Hydroxybutanoyl-CoA + NADP+ <=> Acetoacetyl-CoA + NADPH + H+ (R01976, EC 1.1.1.157). Catalysed by 3-hydroxybutyryl-CoA dehydrogenase: ET464_06665.
L-Glutamate <=> L-Glutamine. 2 L-Glutamate + NADP+ <=> L-Glutamine + 2-Oxoglutarate + NADPH + H+ (R00114, EC 1.4.1.13). Catalysed by glutamate synthase (NADPH) large chain: gltB; glutamate synthase (NADPH) small chain: ET464_06055.
2-Oxoglutarate <=> Succinyl-CoA. 2-Oxoglutarate + CoA + NAD+ <=> Succinyl-CoA + CO2 + NADH + H+ (R08549, EC 1.2.1.105). Catalysed by 2-oxoglutarate dehydrogenase E1 component: ET464_09990; dihydrolipoyl dehydrogenase: lpdA; 2-oxoglutarate dehydrogenase E2 component (dihydrolipoamide succinyltransferase): odhB (ET464_09985).
L-Glutamyl-tRNA(Glu) <=> (S)-4-Amino-5-oxopentanoate. L-Glutamyl-tRNA(Glu) + NADPH + H+ <=> (S)-4-Amino-5-oxopentanoate + tRNA(Glu) + NADP+ (R04109, EC 1.2.1.70). Catalysed by glutamyl-tRNA reductase: ET464_00845.
(S)-4-Amino-5-oxopentanoate <=> 5-Aminolevulinate. 5-Aminolevulinate <=> (S)-4-Amino-5-oxopentanoate (R02272, EC 5.4.3.8). Catalysed by glutamate-1-semialdehyde 2,1-aminomutase: hemL (ET464_00875), ET464_12380.
5-Aminolevulinate <=> Porphobilinogen. 2 5-Aminolevulinate <=> Porphobilinogen + 2 H2O (R00036, EC 4.2.1.24). Catalysed by porphobilinogen synthase: hemB (ET464_00870).
Porphobilinogen <=> Hydroxymethylbilane. 4 Porphobilinogen + H2O <=> Hydroxymethylbilane + 4 Ammonia (R00084, EC 2.5.1.61). Catalysed by hydroxymethylbilane synthase: ET464_00860.
Hydroxymethylbilane <=> Uroporphyrinogen III. Hydroxymethylbilane <=> Uroporphyrinogen III + H2O (R03165, EC 4.2.1.75). Catalysed by uroporphyrinogen III methyltransferase / synthase: cobA (ET464_00865).
Uroporphyrinogen III <=> Precorrin 2. 2 S-Adenosyl-L-methionine + Uroporphyrinogen III <=> 2 S-Adenosyl-L-homocysteine + Precorrin 2 (R03194, EC 2.1.1.107). Catalysed by uroporphyrinogen III methyltransferase / synthase: cobA.
3-Phospho-D-glycerate <=> 3-Phosphonooxypyruvate. 3-Phospho-D-glycerate + NAD+ <=> 3-Phosphonooxypyruvate + NADH + H+ (R01513, EC 1.1.1.95). Catalysed by D-3-phosphoglycerate dehydrogenase / 2-oxoglutarate reductase: ET464_07065.
Glycerone phosphate <=> Methylglyoxal. Glycerone phosphate <=> Methylglyoxal + Orthophosphate (R01016, EC 4.2.3.3). Catalysed by methylglyoxal synthase: mgsA (ET464_06740).
D-Ribose 5-phosphate <=> 5-Phospho-alpha-D-ribose 1-diphosphate. ATP + D-Ribose 5-phosphate <=> AMP + 5-Phospho-alpha-D-ribose 1-diphosphate (R01049, EC 2.7.6.1). Catalysed by ribose-phosphate pyrophosphokinase: ET464_13895.
L-Serine <=> O-Acetyl-L-serine. L-Serine + Acetyl-CoA <=> O-Acetyl-L-serine + CoA (R00586, EC 2.3.1.30). Catalysed by serine O-acetyltransferase: cysE (ET464_17015).
Hydrogen sulfide + O-Acetyl-L-serine <=> Acetate + L-Cysteine. O-Acetyl-L-serine + Hydrogen sulfide <=> L-Cysteine + Acetate (R00897, EC 2.5.1.47). Catalysed by cysteine synthase: cysK (ET464_14505).
L-Serine <=> 5,10-Methylenetetrahydromethanopterin. L-Serine + 5,6,7,8-Tetrahydromethanopterin <=> 5,10-Methylenetetrahydromethanopterin + Glycine + H2O (R09099, EC 2.1.2.1). Catalysed by glycine hydroxymethyltransferase: ET464_16230.
2-Phospho-D-glycerate <=> 3-Phospho-D-glycerate (R01518, EC 5.4.2.11, 5.4.2.12). Catalysed by 2,3-bisphosphoglycerate-dependent phosphoglycerate mutase: ET464_05470, ET464_11835; 2,3-bisphosphoglycerate-independent phosphoglycerate mutase: ET464_13825; 2,3-bisphosphoglycerate-dependent phosphoglycerate mutase: ET464_01900, ET464_06805.
alpha-D-Glucose 6-phosphate <=> beta-D-Fructose 6-phosphate (R02740, EC 5.3.1.9). Catalysed by glucose-6-phosphate isomerase: ET464_10260.
4-Hydroxybenzoate <=> Phenol. 4-Hydroxybenzoate <=> Phenol + CO2 (R01238, EC 4.1.1.61). Catalysed by flavin prenyltransferase: ET464_06890; 4-hydroxybenzoate decarboxylase subunit C: ET464_19370.
D-Gluconic acid <=> 6-Phospho-D-gluconate. ATP + D-Gluconic acid <=> ADP + 6-Phospho-D-gluconate (R01737, EC 2.7.1.12). Catalysed by gluconokinase: gntK (ET464_04465).
D-Gluconic acid <=> 2-Keto-D-gluconic acid. D-Gluconic acid + NADP+ <=> 2-Keto-D-gluconic acid + NADPH + H+ (R01739, EC 1.1.1.215). Catalysed by glyoxylate/hydroxypyruvate/2-ketogluconate reductase: ET464_04510.
D-Gluconic acid <=> 2-Keto-D-gluconic acid. D-Gluconic acid + FAD <=> 2-Keto-D-gluconic acid + FADH2 (R01741, EC 1.1.99.3). Catalysed by gluconate 2-dehydrogenase alpha chain: ET464_18530.
2-Dehydro-3-deoxy-D-gluconate <=> (4S)-4,6-Dihydroxy-2,5-dioxohexanoate. 2-Dehydro-3-deoxy-D-gluconate + NAD+ <=> (4S)-4,6-Dihydroxy-2,5-dioxohexanoate + NADH + H+ (R01542, EC 1.1.1.127). Catalysed by 2-dehydro-3-deoxy-D-gluconate 5-dehydrogenase: kduD (ET464_09865).
L-Aspartate 4-semialdehyde <=> (2S,4S)-4-Hydroxy-2,3,4,5-tetrahydrodipicolinate. L-Aspartate 4-semialdehyde + Pyruvate <=> (2S,4S)-4-Hydroxy-2,3,4,5-tetrahydrodipicolinate + H2O (R10147, EC 4.3.3.7). Catalysed by 4-hydroxy-tetrahydrodipicolinate synthase: dapA (ET464_03870).
3-Oxopimeloyl-CoA <=> Glutaryl-CoA. 3-Oxopimeloyl-CoA + CoA <=> Glutaryl-CoA + Acetyl-CoA (R05586, EC 2.3.1.16). Catalysed by acetyl-CoA acyltransferase: ET464_12740.
Xanthine <=> Urate. Xanthine + NAD+ + H2O <=> Urate + NADH + H+ (R02103, EC 1.17.1.4). Catalysed by xanthine dehydrogenase molybdenum-binding subunit: pucD (ET464_04300), ET464_04305.
5-Hydroxyisourate <=> 5-Hydroxy-2-oxo-4-ureido-2,5-dihydro-1H-imidazole-5-carboxylate. 5-Hydroxyisourate + H2O <=> 5-Hydroxy-2-oxo-4-ureido-2,5-dihydro-1H-imidazole-5-carboxylate (R06601, EC 3.5.2.17). Catalysed by 5-hydroxyisourate hydrolase: uraH (ET464_04315).
(S)-Allantoin <=> Allantoate. (S)-Allantoin + H2O <=> Allantoate (R02425, EC 3.5.2.5). Catalysed by allantoinase: ET464_04320.
Ammonia <=> L-Glutamine. ATP + L-Glutamate + Ammonia <=> ADP + Orthophosphate + L-Glutamine (R00253, EC 6.3.1.2). Catalysed by glutamine synthetase: glnA (ET464_00070), glnA (ET464_06265).
Allantoate <=> (S)-Ureidoglycine. Allantoate + H2O <=> (S)-Ureidoglycine + Ammonia + CO2 (R02423, EC 3.5.3.9). Catalysed by allantoate deiminase: allC (ET464_04325).
Urate <=> 5-Hydroxyisourate. Urate + NADH + H+ + Oxygen <=> 5-Hydroxyisourate + NAD+ + H2O (R09514, EC 1.14.13.113). Catalysed by FAD-dependent urate hydroxylase: ET464_06450.
Acrylic acid <=> Acrylamide. Acrylic acid + Ammonia <=> Acrylamide + H2O (R05551, EC 3.5.1.4). Catalysed by amidase: ET464_08560, ET464_15470.
3'-Phosphoadenylyl sulfate <=> Adenylyl sulfate. 3'-Phosphoadenylyl sulfate + H2O <=> Adenylyl sulfate + Orthophosphate (R00508, EC 3.1.3.7). Catalysed by bifunctional oligoribonuclease and PAP phosphatase NrnA: ET464_03815.
O-Succinyl-L-homoserine + Hydrogen sulfide <=> L-Homocysteine + Succinate (R01288, EC 2.5.1.48). Catalysed by cystathionine gamma-synthase: ET464_19610.
Thiosulfate <=> Sulfite. Thiosulfate + Cyanide ion <=> Sulfite + Thiocyanate (R01931, EC 2.8.1.1). Catalysed by thiosulfate/3-mercaptopyruvate sulfurtransferase: ET464_05455.
D-Glucose 1-phosphate <=> UDP-glucose. UTP + D-Glucose 1-phosphate <=> Diphosphate + UDP-glucose (R00289, EC 2.7.7.9). Catalysed by UTP--glucose-1-phosphate uridylyltransferase: galU (ET464_10475), galU (ET464_12545), galU (ET464_13205), galU (ET464_16680).
UDP-glucose <=> UDP-glucuronate. UDP-glucose + H2O + 2 NAD+ <=> UDP-glucuronate + 2 NADH + 2 H+ (R00286, EC 1.1.1.22). Catalysed by UDPglucose 6-dehydrogenase: ET464_10405, ET464_13150, ET464_16725.
D-Fructose 1-phosphate <=> Glycerone phosphate. D-Fructose 1-phosphate <=> Glycerone phosphate + D-Glyceraldehyde (R02568, EC 4.1.2.13). Catalysed by fructose-bisphosphate aldolase, class I: ET464_09040; fructose-bisphosphate aldolase, class II: fba.
alpha-D-Glucose <=> beta-D-Glucose (R01602, EC 5.1.3.3). Catalysed by aldose 1-epimerase: ET464_18540.
beta-D-Glucose <=> D-Glucono-1,5-lactone. beta-D-Glucose + NAD+ <=> D-Glucono-1,5-lactone + NADH + H+ (R01520, EC 1.1.1.47). Catalysed by glucose 1-dehydrogenase: ET464_05670.
beta-D-Glucose <=> D-Glucono-1,5-lactone. beta-D-Glucose + NADP+ <=> D-Glucono-1,5-lactone + NADPH + H+ (R01521, EC 1.1.1.47). Catalysed by glucose 1-dehydrogenase: ET464_05670.
beta-D-Glucose <=> beta-D-Glucose 6-phosphate. ATP + beta-D-Glucose <=> ADP + beta-D-Glucose 6-phosphate (R01600, EC 2.7.1.2). Catalysed by glucokinase: ET464_13880.
alpha-D-Glucose <=> alpha-D-Glucose 6-phosphate. ATP + alpha-D-Glucose <=> ADP + alpha-D-Glucose 6-phosphate (R01786, EC 2.7.1.2). Catalysed by glucokinase: ET464_13880.
D-Glucose 1-phosphate <=> alpha-D-Glucose 6-phosphate (R00959, EC 5.4.2.2). Catalysed by phosphoglucomutase: ET464_16420.
Butanoyl-CoA <=> Crotonoyl-CoA. Butanoyl-CoA + NAD+ <=> Crotonoyl-CoA + NADH + H+ (R01171, EC 1.3.1.44). Catalysed by enoyl-[acyl-carrier protein] reductase / trans-2-enoyl-CoA reductase (NAD+): ET464_08680.
myo-Inositol <=> 2,4,6/3,5-Pentahydroxycyclohexanone. myo-Inositol + NAD+ <=> 2,4,6/3,5-Pentahydroxycyclohexanone + NADH + H+ (R01183, EC 1.1.1.18). Catalysed by myo-inositol 2-dehydrogenase / D-chiro-inositol 1-dehydrogenase: ET464_11360.
D-Glucuronate <=> D-Fructuronate (R01482, EC 5.3.1.12). Catalysed by glucuronate isomerase: uxaC.
L-Homoserine <=> O-Phospho-L-homoserine. ATP + L-Homoserine <=> ADP + O-Phospho-L-homoserine (R01771, EC 2.7.1.39). Catalysed by homoserine kinase: ET464_01005; homoserine kinase type II: ET464_05985.
O-Phospho-L-homoserine <=> L-Threonine. O-Phospho-L-homoserine + H2O <=> L-Threonine + Orthophosphate (R01466, EC 4.2.3.1). Catalysed by threonine synthase: ET464_19115.
L-Homoserine <=> L-Aspartate 4-semialdehyde. L-Homoserine + NAD+ <=> L-Aspartate 4-semialdehyde + NADH + H+ (R01773, EC 1.1.1.3). Catalysed by homoserine dehydrogenase: ET464_01000.
L-Homoserine <=> L-Aspartate 4-semialdehyde. L-Homoserine + NADP+ <=> L-Aspartate 4-semialdehyde + NADPH + H+ (R01775, EC 1.1.1.3). Catalysed by homoserine dehydrogenase: ET464_01000.
L-Homoserine <=> O-Succinyl-L-homoserine. Succinyl-CoA + L-Homoserine <=> CoA + O-Succinyl-L-homoserine (R01777, EC 2.3.1.46). Catalysed by homoserine O-succinyltransferase/O-acetyltransferase: metA (ET464_19605).
(S)-Lactate <=> Pyruvate. (S)-Lactate + NAD+ <=> Pyruvate + NADH + H+ (R00703, EC 1.1.1.27). Catalysed by L-lactate dehydrogenase: ET464_17965.
4-Hydroxyphenylacetate <=> 3,4-Dihydroxyphenylacetate. 4-Hydroxyphenylacetate + Oxygen + NADH + H+ <=> 3,4-Dihydroxyphenylacetate + NAD+ + H2O (R02698, EC 1.14.14.9). Catalysed by 4-hydroxyphenylacetate 3-monooxygenase: ET464_01455.
LL-2,6-Diaminoheptanedioate <=> meso-2,6-Diaminoheptanedioate (R02735, EC 5.1.1.7). Catalysed by diaminopimelate epimerase: ET464_03055.
meso-2,6-Diaminoheptanedioate <=> L-Lysine. meso-2,6-Diaminoheptanedioate <=> L-Lysine + CO2 (R00451, EC 4.1.1.20). Catalysed by diaminopimelate decarboxylase: lysA (ET464_07165).
7-Methyl-3-oxo-6-octenoyl-CoA <=> 5-Methylhex-4-enoyl-CoA + Acetyl-CoA. 7-Methyl-3-oxo-6-octenoyl-CoA + CoA <=> 5-Methylhex-4-enoyl-CoA + Acetyl-CoA (R08091, EC 2.3.1.16). Catalysed by acetyl-CoA acyltransferase: ET464_12740.
3-Hydroxy-5-methylhex-4-enoyl-CoA <=> 5-Methyl-3-oxo-4-hexenoyl-CoA. 3-Hydroxy-5-methylhex-4-enoyl-CoA + NAD+ <=> 5-Methyl-3-oxo-4-hexenoyl-CoA + NADH + H+ (R08094, EC 1.1.1.35). Catalysed by 3-hydroxyacyl-CoA dehydrogenase: ET464_04535.
5-Methyl-3-oxo-4-hexenoyl-CoA <=> 3-Methylcrotonyl-CoA. 5-Methyl-3-oxo-4-hexenoyl-CoA + CoA <=> 3-Methylcrotonyl-CoA + Acetyl-CoA (R08095, EC 2.3.1.16). Catalysed by acetyl-CoA acyltransferase: ET464_12740.
O-Phospho-L-serine <=> 3-Phosphonooxypyruvate. O-Phospho-L-serine + 2-Oxoglutarate <=> 3-Phosphonooxypyruvate + L-Glutamate (R04173, EC 2.6.1.52). Catalysed by phosphoserine aminotransferase: serC (ET464_00080).
2,3,4,5-Tetrahydrodipicolinate <=> (2S,4S)-4-Hydroxy-2,3,4,5-tetrahydrodipicolinate. 2,3,4,5-Tetrahydrodipicolinate + NAD+ + H2O <=> (2S,4S)-4-Hydroxy-2,3,4,5-tetrahydrodipicolinate + NADH + H+ (R04198, EC 1.17.1.8). Catalysed by 4-hydroxy-tetrahydrodipicolinate reductase: ET464_06745.
2,3,4,5-Tetrahydrodipicolinate <=> (2S,4S)-4-Hydroxy-2,3,4,5-tetrahydrodipicolinate. 2,3,4,5-Tetrahydrodipicolinate + NADP+ + H2O <=> (2S,4S)-4-Hydroxy-2,3,4,5-tetrahydrodipicolinate + NADPH + H+ (R04199, EC 1.17.1.8). Catalysed by 4-hydroxy-tetrahydrodipicolinate reductase: ET464_06745.
N-Succinyl-LL-2,6-diaminoheptanedioate <=> N-Succinyl-2-L-amino-6-oxoheptanedioate. N-Succinyl-LL-2,6-diaminoheptanedioate + 2-Oxoglutarate <=> N-Succinyl-2-L-amino-6-oxoheptanedioate + L-Glutamate (R04475, EC 2.6.1.17). Catalysed by acetylornithine/N-succinyldiaminopimelate aminotransferase: ET464_09920, ET464_16775.
Chloroacetaldehyde <=> Chloroacetic acid. Chloroacetaldehyde + NAD+ + H2O <=> Chloroacetic acid + NADH + H+ (R05286, EC 1.2.1.3). Catalysed by aldehyde dehydrogenase (NAD+): ET464_04485.
trans-3-Chloroallyl aldehyde <=> trans-3-Chloroacrylic acid. trans-3-Chloroallyl aldehyde + H2O <=> trans-3-Chloroacrylic acid + 2 H+ (R05237, EC 1.2.1.3). Catalysed by aldehyde dehydrogenase (NAD+): ET464_04485.
cis-3-Chloroallyl aldehyde <=> cis-3-Chloroacrylic acid. cis-3-Chloroallyl aldehyde + H2O <=> cis-3-Chloroacrylic acid + 2 H+ (R05238, EC 1.2.1.3). Catalysed by aldehyde dehydrogenase (NAD+): ET464_04485.
Benzoylacetyl-CoA <=> Benzoyl-CoA. Benzoylacetyl-CoA + CoA <=> Benzoyl-CoA + Acetyl-CoA (R05506, EC 2.3.1.16). Catalysed by acetyl-CoA acyltransferase: ET464_12740.
D-Mannonate <=> 2-Dehydro-3-deoxy-D-gluconate. D-Mannonate <=> 2-Dehydro-3-deoxy-D-gluconate + H2O (R05606, EC 4.2.1.8). Catalysed by mannonate dehydratase: ET464_05685, uxuA (ET464_10160); mannonate dehydratase: ET464_18820.
2-Phenylacetamide <=> Phenylacetic acid. 2-Phenylacetamide + H2O <=> Phenylacetic acid + Ammonia (R02540, EC 3.5.1.4). Catalysed by amidase: ET464_08560, ET464_15470.
Benzamide <=> Benzoate. Benzamide + H2O <=> Benzoate + Ammonia (R05590, EC 3.5.1.4). Catalysed by amidase: ET464_08560, ET464_15470.
1D-chiro-Inositol <=> 1-Keto-D-chiro-inositol. 1D-chiro-Inositol + NAD+ <=> 1-Keto-D-chiro-inositol + NADH + H+ (R09951, EC 1.1.1.369). Catalysed by myo-inositol 2-dehydrogenase / D-chiro-inositol 1-dehydrogenase: ET464_11360.
scyllo-Inositol <=> 2,4,6/3,5-Pentahydroxycyclohexanone. scyllo-Inositol + NADP+ <=> 2,4,6/3,5-Pentahydroxycyclohexanone + NADPH + H+ (R09954, EC 1.1.1.-). Catalysed by scyllo-inositol 2-dehydrogenase (NADP+): ET464_10615.
Methanesulfonic acid <=> Sulfite. Methanesulfonic acid + Reduced FMN + Oxygen <=> FMN + Sulfite + H2O + Formaldehyde (R10206, EC 1.14.14.34, 1.14.14.5). Catalysed by FMN reductase: ssuE (ET464_13990); alkanesulfonate monooxygenase: ET464_01375, ssuD (ET464_01460).
3,24-Dioxocholest-4-en-26-oyl-CoA <=> 3-Oxochol-4-en-24-oyl-CoA. 3,24-Dioxocholest-4-en-26-oyl-CoA + CoA <=> 3-Oxochol-4-en-24-oyl-CoA + Propanoyl-CoA (R13467, EC 2.3.1.16). Catalysed by acetyl-CoA acyltransferase: ET464_12740.
3,22-Dioxochol-4-en-24-oyl-CoA <=> 3-Oxopregnene-20-carboxyl-CoA. 3,22-Dioxochol-4-en-24-oyl-CoA + CoA <=> 3-Oxopregnene-20-carboxyl-CoA + Acetyl-CoA (R13471, EC 2.3.1.16). Catalysed by acetyl-CoA acyltransferase: ET464_12740.
3-[(3aS,4S,5R,7aS)-5-Hydroxy-7a-methyl-1-oxooctahydro-1H-inden-4-yl]-3-oxopropanoyl-CoA <=> (3aS,4S,5R,7aS)-5-Hydroxy-7a-methyl-1-oxooctahydro-1H-indene-4-carboxyl-CoA + Acetyl-CoA. 3-[(3aS,4S,5R,7aS)-5-Hydroxy-7a-methyl-1-oxooctahydro-1H-inden-4-yl]-3-oxopropanoyl-CoA + CoA <=> (3aS,4S,5R,7aS)-5-Hydroxy-7a-methyl-1-oxooctahydro-1H-indene-4-carboxyl-CoA + Acetyl-CoA (R13479, EC 2.3.1.16). Catalysed by acetyl-CoA acyltransferase: ET464_12740.
9-Carboxy-6-methyl-3,7-dioxononanoyl-CoA <=> 7-Carboxy-4-methyl-5-oxoheptanoyl-CoA. 9-Carboxy-6-methyl-3,7-dioxononanoyl-CoA + CoA <=> 7-Carboxy-4-methyl-5-oxoheptanoyl-CoA + Acetyl-CoA (R13483, EC 2.3.1.16). Catalysed by acetyl-CoA acyltransferase: ET464_12740.

Other genes on the map
ET464_09875: 5-dehydro-4-deoxy-D-glucuronate isomerase [K01815; EC 5.3.1.17]
ET464_06955: 2Fe-2S iron-sulfur cluster binding domain-containing protein [K04755]
ET464_06965: (2Fe-2S)-binding protein [K04755]
sfnG (ET464_01465): dimethyl sulfone monooxygenase SfnG [K17228; EC 1.14.14.35]
sfnG (ET464_01485): dimethyl sulfone monooxygenase SfnG [K17228; EC 1.14.14.35]
ET464_11895: cupin domain-containing protein [K26933; EC 4.2.99.25]

Modules complete in this genome
Formaldehyde assimilation, ribulose monophosphate pathway (M00345)
Pentose phosphate pathway (Pentose phosphate cycle) (M00004)
Pentose phosphate pathway, oxidative phase, glucose-6P => ribulose-5P (M00006)
Pentose phosphate pathway, non-oxidative phase, fructose-6P => ribose-5P (M00007)
Galacturonate degradation, bacteria, galacturonate => pyruvate + glyceraldehyde-3P (M00631)
Phosphate acetyltransferase-acetate kinase pathway, acetyl-CoA => acetate (M00579)
Pentose phosphate pathway, archaea, fructose-6P => ribose-5P (M00580)
CAM (Crassulacean acid metabolism), dark (M00168)
